One subsystem of AGORA2 Helicobacter pylori GAM100Ai, a genome-scale metabolic model of Helicobacter pylori GAM100Ai, version 2.01: 15 reactions and 18 genes.
Reactions are grouped by the subsystem they have in other AGORA2 strains.

reaction | equation | compartment | EC | gene rule | PMID
O3-acetyl-L-serine:pyrazole 1-(2-amino-2-carboxyethyl)transferase | O-Acetyl-L-serine + Pyrazole <=> Acetate + beta-Pyrazol-1-ylalanine + H+ | cytoplasm | - | WP_001918645.1 | -
L-2-amino-3-oxobutanoate decarboxylation (spontaneous) | L-2-amino-3-oxobutanoic acid + H+ => ammonioacetone + CO2 | cytoplasm | 1.1.1.381 | HMPREF1391_RS07220 | -
aspartate kinase, irreversible | L-aspartate + ATP => 4-Phospho-L-aspartate + ADP | cytoplasm | - | 1159019.3.67.peg | -
aspartate-semialdehyde dehydrogenase | L-Aspartate 4-semialdehyde + NADP+ + phosphate <=> 4-Phospho-L-aspartate + H+ + NADPH | cytoplasm | 1.2.1.11 | 1159019.3.762_2.peg | -
choline dehydrogenase | Choline + NAD+ => betaine aldehyde + H+ + NADH | cytoplasm | 1.1.1.-, 1.1.1.1 | HMPREF1391_RS06225 or WP_025449451.1 or WP_025449368.1 or HMPREF1391_RS09985 | -
homoserine dehydrogenase (NADH) | L-homoserine + NAD+ <=> L-Aspartate 4-semialdehyde + H+ + NADH | cytoplasm | 1.1.1.3 | 1159019.3.432.peg | -
homoserine dehydrogenase (NADPH) | L-homoserine + NADP+ <=> L-Aspartate 4-semialdehyde + H+ + NADPH | cytoplasm | 1.1.1.3 | 1159019.3.432.peg | -
homoserine kinase | ATP + L-homoserine => ADP + H+ + O-phosphonato-L-homoserine(2-) | cytoplasm | 2.7.1.39 | 1159019.3.207_6.peg | -
Threonine Synthase | H2O + O-phosphonato-L-homoserine(2-) => phosphate + L-threonine | cytoplasm | 4.2.3.1 | 1159019.3.1397.peg | -
O-carbamoyl-L-serine ammonia-lyase (decarboxylating; pyruvate-forming) | H2O + H+ + O-Carbamoyl-L-serine <=> CO2 + 2 Ammonium + Pyruvate | cytoplasm | - | WP_002206331.1 | -
3-Phospho-D-glycerateNAD+ 2-oxidoreductase | 3-Phospho-D-glycerate + NAD+ <=> 3-phosphonatooxypyruvate(3-) + H+ + NADH | cytoplasm | 1.1.1.95 | 1159019.3.1395.peg or 1159019.3.573.peg | -
Phosphoserine Transaminase | 3-phosphonatooxypyruvate(3-) + L-glutamate => 2-Oxoglutarate + O-Phospho-L-serine | cytoplasm | 2.6.1.52 | 1159019.3.644_2.peg | -
Phosphoserine Phosphatase (L-Serine) | H2O + O-Phospho-L-serine => phosphate + L-serine | cytoplasm | 3.1.3.3 | 1159019.3.1570_4.peg | -
L-Serine hydro-lyase (adding homocysteine) | Hydrogen sulfide + L-serine => L-cysteine + H2O | cytoplasm | - | HMPREF1391_RS09250 | -
Glycine Hydroxymethyltransferase, Reversible | L-serine + 5,6,7,8-Tetrahydrofolate <=> Glycine + H2O + 5,10-Methylenetetrahydrofolate | cytoplasm | 2.1.2.1 | 1159019.3.1056.peg | -

Subsystem: Glycine, serine, alanine, and threonine metabolism